A KEGG organism pathway
Organism: Streptococcus milleri (Prokaryotes > Bacteria > Bacilli > Streptococcus)
Genes are placed on KEGG's reference pathway by orthology. The organism may not use every step.

[Reactions]
Hydrogen sulfide => L-Cysteine. O-Acetyl-L-serine + Hydrogen sulfide <=> L-Cysteine + Acetate (R00897, EC 2.5.1.47). Catalysed by cysteine synthase: cysK (NCTC11169_00389).

This pathway is Sulfur cycle - Streptococcus milleri.
KEGG pathway smie01320
Class: Pathway map

[Modules complete in this genome]
Cysteine biosynthesis, serine => cysteine (M00021)
